A KEGG organism pathway
Organism: Devosia sp. SD17-2 (Prokaryotes > Bacteria > Alphaproteobacteria > Devosia)
Derived from the reference map by orthology, which does not show that the pathway is active here.
Only part of this genome's gene assignments is listed here.

[Reaction sequence 1 (genes listed for only part of it)]
Step 1: D-Fructose 6-phosphate => D-Glucosamine 6-phosphate. Reaction R00768.
Step 2: D-Glucosamine 6-phosphate <=> alpha-D-Glucosamine 1-phosphate. Reaction R02060.
Step 3: alpha-D-Glucosamine 1-phosphate => N-Acetyl-alpha-D-glucosamine 1-phosphate. Acetyl-CoA + alpha-D-Glucosamine 1-phosphate <=> CoA + N-Acetyl-alpha-D-glucosamine 1-phosphate (R05332, EC 2.3.1.157). Catalysed by bifunctional UDP-N-acetylglucosamine pyrophosphorylase / glucosamine-1-phosphate N-acetyltransferase: glmU (NYQ88_10705).
Step 4: N-Acetyl-alpha-D-glucosamine 1-phosphate => UDP-N-acetyl-alpha-D-glucosamine. UTP + N-Acetyl-alpha-D-glucosamine 1-phosphate <=> Diphosphate + UDP-N-acetyl-alpha-D-glucosamine (R00416, EC 2.7.7.23). Catalysed by bifunctional UDP-N-acetylglucosamine pyrophosphorylase / glucosamine-1-phosphate N-acetyltransferase: glmU.

[Further reactions]
- UDP-glucose <=> UDP-alpha-D-galactose (R00291, EC 5.1.3.2). Catalysed by UDP-glucose 4-epimerase: galE (NYQ88_03005).

Name of this pathway: Amino sugar and nucleotide sugar metabolism - Devosia sp. SD17-2
KEGG pathway devs00520
Class: Metabolism > Glycan biosynthesis and metabolism

[Modules complete in this genome]
- UDP-GlcNAc biosynthesis, prokaryotes, Fru-6P => UDP-GlcNAc (M00909)
